One subsystem of Path2Models BMID000000141365, a genome-scale metabolic model of Marinomonas posidonica (strain CECT 7376 / NCIMB 14433 / IVIA-Po-181): 26 reactions and 28 genes.
The model assigns no subsystems; reactions are grouped by the KEGG pathway of their KEGG reaction, so a group may be only a fragment of its pathway. Arrows are two-way because the pipeline did not curate directions.

reaction | equation | compartment | EC | gene rule | PMID
5,10-Methylenetetrahydrofolate:dUMP C-methyltransferase | (6R)-5,10-methylenetetrahydrofolate + dUMP <=> dTMP + dihydrofolate(2-) | intracellular | 2.1.1.45 | Mar181_0626 or MetaCyc_GI6N_640_MONOMER | -
5,6,7,8-tetrahydrofolate:NAD+ oxidoreductase | H(+) + NADH(2-) + dihydrofolate(2-) <=> (6S)-5,6,7,8-tetrahydrofolate + NAD(+) | intracellular | 1.5.1.3 | Mar181_0627 or Mar181_0947 | -
dihydrofolate:NAD+ oxidoreductase | H(+) + NADH(2-) + folate <=> dihydrofolate(2-) + NAD(+) | intracellular | 1.5.1.3 | Mar181_0627 | -
5,6,7,8-tetrahydrofolate:NADP+ oxidoreductase | H(+) + dihydrofolate(2-) + NADPH <=> NADP(+) + (6S)-5,6,7,8-tetrahydrofolate | intracellular | 1.5.1.3 | Mar181_0627 or Mar181_0947 or MetaCyc_GI6N_641_MONOMER or MetaCyc_GI6N_978_MONOMER | -
dihydrofolate:NADP+ oxidoreductase | H(+) + NADPH + folate <=> dihydrofolate(2-) + NADP(+) | intracellular | 1.5.1.3 | Mar181_0627 | -
5,10-methylenetetrahydrofolate:NADP+ oxidoreductase | (6R)-5,10-methylenetetrahydrofolate + NADP(+) <=> (6R)-5,10-methenyltetrahydrofolate + NADPH | intracellular | 1.5.1.5 | Mar181_0611 or Mar181_2506 or MetaCyc_GI6N_625_MONOMER or MetaCyc_GI6N_2584_MONOMER | -
R04326 | H2O + N(1)-(5-phospho-D-ribosyl)glycinamide(1-) + (6R)-5,10-methenyltetrahydrofolate <=> 2 H(+) + N(2)-formyl-N(1)-(5-phospho-D-ribosyl)glycinamide(2-) + (6S)-5,6,7,8-tetrahydrofolate | intracellular | 2.1.2.2 | Mar181_1259 | -
10-Formyltetrahydrofolate:5'-phosphoribosylglycinamide formyltransferase | H(+) + N(2)-formyl-N(1)-(5-phospho-D-ribosyl)glycinamide(2-) + (6S)-5,6,7,8-tetrahydrofolate <=> 10-formyltetrahydrofolate(2-) + N(1)-(5-phospho-D-ribosyl)glycinamide(1-) | intracellular | 2.1.2.2 | Mar181_1259 or Mar181_1074 or MetaCyc_GI6N_1293_MONOMER | -
10-Formyltetrahydrofolate:5'-phosphoribosyl-5-amino-4-imidazolecarboxamide formyltransferase | 10-formyltetrahydrofolate(2-) + 5-amino-1-(5-phospho-D-ribosyl)imidazole-4-carboxamide(2-) <=> 5-formamido-1-(5-phospho-D-ribosyl)imidazole-4-carboxamide(2-) + (6S)-5,6,7,8-tetrahydrofolate | intracellular | 2.1.2.3 | Mar181_1074 or Mar181_1259 or MetaCyc_GI6N_1108_MONOMER | -
5,10-Methylenetetrahydrofolate:glycine hydroxymethyltransferase | (6R)-5,10-methylenetetrahydrofolate + H2O + glycine <=> L-serine + (6S)-5,6,7,8-tetrahydrofolate | intracellular | 2.1.2.1 | Mar181_1682 or Mar181_1683 or MetaCyc_GI6N_1738_MONOMER | -
S-aminomethyldihydrolipoylprotein:(6S)-tetrahydrofolate aminomethyltransferase (ammonia-forming) | NH4(+) + dihydrolipoylprotein + (6R)-5,10-methylenetetrahydrofolate <=> (6S)-5,6,7,8-tetrahydrofolate + S(8)-aminomethyldihydrolipoylprotein | intracellular | 2.1.2.10 | Mar181_1683 or Mar181_1682 | -
5-Methyltetrahydrofolate:L-homocysteine S-methyltransferase | L-methionine zwitterion + (6S)-5,6,7,8-tetrahydrofolate <=> homocysteine zwitterion + 5-methyltetrahydrofolate(2-) | intracellular | 2.1.1.13, 2.1.1.14 | Mar181_1787 or MetaCyc_GI6N_1857_MONOMER | -
5-methyltetrahydrofolate:ferredoxin oxidoreductase | 2 H(+) + 2 reduced ferredoxin + (6R)-5,10-methylenetetrahydrofolate <=> 2 oxidized ferredoxin + 5-methyltetrahydrofolate(2-) | intracellular | 1.5.7.1 | - | -
Trimethylsulfonium:tetrahydrofolate N-methyltransferase | H(+) + 5-methyltetrahydrofolate(2-) + dimethyl sulfide <=> trimethylsulfonium + (6S)-5,6,7,8-tetrahydrofolate | intracellular | 2.1.1.19 | - | -
10-Formyltetrahydrofolate amidohydrolase | H2O + 10-formyltetrahydrofolate(2-) <=> H(+) + formate + (6S)-5,6,7,8-tetrahydrofolate | intracellular | 3.5.1.10 | Mar181_1303 or Mar181_2072 or Mar181_2507 or MetaCyc_GI6N_1337_MONOMER or MetaCyc_GI6N_2148_MONOMER or MetaCyc_GI6N_2585_MONOMER | -
Formate:tetrahydrofolate ligase (ADP-forming) | ATP + formate + (6S)-5,6,7,8-tetrahydrofolate <=> 10-formyltetrahydrofolate(2-) + ADP + phosphate | intracellular | 3.5.4.9, 6.3.4.3 | Mar181_1074 or Mar181_1259 or MetaCyc_GI6N_2584_MONOMER | -
5,10-Methenyltetrahydrofolate 5-hydrolase (decyclizing) | H2O + (6R)-5,10-methenyltetrahydrofolate <=> H(+) + 10-formyltetrahydrofolate(2-) | intracellular | 3.5.4.9, 6.3.4.3 | Mar181_0611 or Mar181_2506 or MetaCyc_GI6N_2584_MONOMER | -
10-Formyltetrahydrofolate:L-methionyl-tRNA N-formyltransferase | (6S)-5,6,7,8-tetrahydrofolate + N-formylmethionyl-tRNA(fMet) <=> 10-formyltetrahydrofolate(2-) + Met-tRNA(Met) | intracellular | 2.1.2.9 | Mar181_0015 | -
5,6,7,8-tetrahydrofolate:NAD+ oxidoreductase | 2 H(+) + 2 NADH(2-) + folate <=> (6S)-5,6,7,8-tetrahydrofolate + 2 NAD(+) | intracellular | 1.5.1.3 | Mar181_0627 | -
5,10-methylenetetrahydrofolate:NAD+ oxidoreductase | (6R)-5,10-methylenetetrahydrofolate + NAD(+) <=> NADH(2-) + (6R)-5,10-methenyltetrahydrofolate | intracellular | 1.5.1.15, 1.5.1.5 | Mar181_0611 or Mar181_2506 or MetaCyc_GI6N_2584_MONOMER | -
5-Formyltetrahydrofolate cyclo-ligase (ADP-forming) | H(+) + ATP + 5-Formyltetrahydrofolate <=> H(+) + (6R)-5,10-methenyltetrahydrofolate + ADP + phosphate | intracellular | 6.3.3.2 | Mar181_2718 | -
S-Aminomethyldihydrolipoylprotein:(6S)-tetrahydrofolate aminomethyltransferase (ammonia-forming) | H2O + (6R)-5,10-methenyltetrahydrofolate <=> H(+) + 5-Formyltetrahydrofolate | intracellular | 2.1.2.10 | Mar181_1683 | -
5-methyltetrahydrofolate:NAD+ oxidoreductase | H(+) + NADH(2-) + (6R)-5,10-methylenetetrahydrofolate <=> 5-methyltetrahydrofolate(2-) + NAD(+) | intracellular | 1.5.1.20 | MetaCyc_GI6N_1857_MONOMER | -
5,6,7,8-tetrahydrofolate:NADP+ oxidoreductase | 2 H(+) + 2 NADPH + folate <=> 2 NADP(+) + (6S)-5,6,7,8-tetrahydrofolate | intracellular | 1.5.1.3 | Mar181_0627 | -
5-Formiminotetrahydrofolate:L-glutamate N-formiminotransferase | L-glutamate + 5-formimidoyltetrahydrofolate(2-) <=> N-formimidoyl-L-glutamate(1-) + (6S)-5,6,7,8-tetrahydrofolate | intracellular | 2.1.2.5, 4.3.1.4 | Mar181_0412 | -
5,10-Methylenetetrahydrofolate:D-alanine 2-hydroxymethyltransferase | D-alanine zwitterion + (6R)-5,10-methylenetetrahydrofolate + H2O <=> 2-methylserine zwitterion + (6S)-5,6,7,8-tetrahydrofolate | intracellular | 2.1.2.7 | Mar181_1682 or Mar181_1683 | -

Genes: Mar181_1259, Mar181_1074, MetaCyc_GI6N_1293_MONOMER, MetaCyc_GI6N_1108_MONOMER, Mar181_0626, MetaCyc_GI6N_640_MONOMER, Mar181_1682, Mar181_1683, MetaCyc_GI6N_1738_MONOMER, Mar181_1787, MetaCyc_GI6N_1857_MONOMER, Mar181_1303, Mar181_2072, Mar181_2507, MetaCyc_GI6N_1337_MONOMER, MetaCyc_GI6N_2148_MONOMER, MetaCyc_GI6N_2585_MONOMER, Mar181_0627, Mar181_0947, MetaCyc_GI6N_641_MONOMER, MetaCyc_GI6N_978_MONOMER, Mar181_0611, Mar181_2506, MetaCyc_GI6N_2584_MONOMER, MetaCyc_GI6N_625_MONOMER, Mar181_2718, Mar181_0015, Mar181_0412

Subsystem: One carbon pool by folate